28129.60 (emmamglass/PATHGENN): Fatty Acid Degradation
Organism: Prevotella denticola
5 reactions and 3 genes.
The model file names no subsystems; reactions are grouped by the subsystem or pathway that their identifiers have in BiGG, VMH, KEGG or MetaCyc, so a group may be only a fragment of its pathway.
Identifiers like ctc:CTC_01387 are KEGG genes, often of other species, which seem to stand in for this genome's matching genes.

1. Butanoyl-CoA:oxygen 2-oxidoreductase (rxn31412_c), EC 1.3.3.6, 1.3.8.1, 1.3.99.-
   FAD + Butyryl-CoA ⇌ Crotonyl-CoA + FADH2  (cytosol)
   Genes: ctc:CTC_01387 or lbi:LEPBI_I1259

2. primary_alcohol:NAD+ oxidoreductase (rxn05871_c), EC 1.1.1.1, 1.1.1.71
   1-Alcohol + NAD ⇌ RCHO + NADH + H+  (cytosol)
   Genes: lli:uc509_1501

3. Lauroyl-CoA:(acceptor) 2,3-oxidoreductase (rxn31441_c), EC 1.3.3.6, 1.3.99.-, 1.3.99.13
   (2E)-Dodecenoyl-CoA + FADH2 → Lauroyl-CoA + FAD  (cytosol)
   Genes: lbi:LEPBI_I1259

4. Octanoyl-CoA:oxygen 2-oxidoreductase (rxn31439_c), EC 1.3.3.6, 1.3.99.-, 1.3.99.13
   (2E)-Octenoyl-CoA + FADH2 → Octanoyl-CoA + FAD  (cytosol)
   Genes: lbi:LEPBI_I1259

5. Decanoyl-CoA:(acceptor) 2,3-oxidoreductase (rxn31451_c), EC 1.3.3.6, 1.3.99.-, 1.3.99.13
   (2E)-Decenoyl-CoA + FADH2 → Decanoyl-CoA + FAD  (cytosol)
   Genes: lbi:LEPBI_I1259

Genes: ctc:CTC_01387, lbi:LEPBI_I1259, lli:uc509_1501